AGORA 1.03 Yersinia pseudotuberculosis YPIII: Pentose phosphate pathway
Organism: Yersinia pseudotuberculosis YPIII
26 reactions and 32 genes.

1. 5-dehydro-D-gluconate reductase, EC 1.1.1, 1.1.1.69
   5-Dehydro-D-gluconate + H+ + NADPH ⇌ D-gluconate + NADP+  (cytosol)
   Genes: g.1842.peg.376

2. gluconokinase, EC 2.7.1.12
   ATP + D-gluconate → 6-Phospho-D-gluconate + ADP + H+  (cytosol)
   Genes: (g.1842.peg.986 or g.1842.peg.747) or (g.1842.peg.747 or g.1842.peg.986)

3. 6-phosphogluconate dehydratase, EC 4.2.1.12
   6-Phospho-D-gluconate → 2-Dehydro-3-deoxy-D-gluconate 6-phosphate + H2O  (cytosol)
   Genes: 502800.3.peg.1561

4. 2-dehydro-3-deoxy-D-gluconate-6-phosphate
   2-Dehydro-3-deoxy-D-gluconate 6-phosphate ⇌ Glyceraldehyde 3-phosphate + pyruvate  (cytosol)
   Genes: 502800.3.peg.2104

5. 2-Deoxy-D-ribose-5-phosphate acetaldehyde-lyase
   2-deoxy-D-ribose 5-phosphate(2-) ⇌ acetaldehyde + Glyceraldehyde 3-phosphate  (cytosol)
   Genes: g.1842.peg.3887 or g.1842.peg.3245 or g.1842.peg.2211

6. Transaldolase, EC 2.2.1.2
   Glyceraldehyde 3-phosphate + Sedoheptulose 7-phosphate ⇌ D-Erythrose 4-phosphate + D-Fructose 6-phosphate  (cytosol)
   Genes: 502800.3.peg.1992 or 502800.3.peg.3552

7. Sedoheptulose 1,7-bisphosphate D-glyceraldehyde-3-phosphate-lyase, EC 4.1.2, 4.1.2.13
   Sedoheptulose 1,7-bisphosphate ⇌ Dihydroxyacetone phosphate + D-Erythrose 4-phosphate  (cytosol)
   Genes: g.1842.peg.4139

8. Transketolase, EC 2.2.1.1
   D-Erythrose 4-phosphate + D-xylulose 5-phosphate(2-) ⇌ D-Fructose 6-phosphate + Glyceraldehyde 3-phosphate  (cytosol)
   Genes: 502800.3.peg.3335 or 502800.3.peg.3336 or 502800.3.peg.837

9. Transketolase, EC 2.2.1.1
   alpha-D-Ribose 5-phosphate + D-xylulose 5-phosphate(2-) ⇌ Glyceraldehyde 3-phosphate + Sedoheptulose 7-phosphate  (cytosol)
   Genes: 502800.3.peg.3335 or 502800.3.peg.3336 or 502800.3.peg.837

10. ATPSedoheptulose 7-phosphate 1-phosphotransferase, EC 2.7.1, 2.7.1.11
   ATP + Sedoheptulose 7-phosphate → ADP + H+ + Sedoheptulose 1,7-bisphosphate  (cytosol)
   Genes: g.1842.peg.3708

11. Phosphogluconate Dehydrogenase, EC 1.1.1.351, 1.1.1.44
   6-Phospho-D-gluconate + NADP+ → CO2 + NADPH + D-ribulose 5-phosphate(2-)  (cytosol)
   Genes: 502800.3.peg.2498

12. Ribulose 5-Phosphate 3-Epimerase, EC 5.1.3.1
   D-ribulose 5-phosphate(2-) ⇌ D-xylulose 5-phosphate(2-)  (cytosol)
   Genes: g.1842.peg.1222

13. Ribose-5-Phosphate Isomerase, EC 5.3.1.6
   alpha-D-Ribose 5-phosphate ⇌ D-ribulose 5-phosphate(2-)  (cytosol)
   Genes: 502800.3.peg.2732 or 502800.3.peg.3375 or 502800.3.peg.845

14. phosphogluconate dehydrogenase, NAD-dependent
   6-Phospho-D-gluconate + NAD+ → CO2 + NADH + D-ribulose 5-phosphate(2-)  (cytosol)
   Genes: g.1842.peg.1174

15. Deoxyribokinase, EC 2.7.1.15
   ATP + 2-deoxy-D-ribose → 2-deoxy-D-ribose 5-phosphate(2-) + ADP + H+  (cytosol)
   Genes: g.1842.peg.1037 or g.1842.peg.3371 or g.1842.peg.3388

16. 2-Deoxy-D-Ribose 1-Phosphate 1, 5-Phosphomutase Ec:5.4.2.7
   2-Deoxy-D-ribose 1-phosphate ⇌ 2-deoxy-D-ribose 5-phosphate(2-)  (cytosol)
   Genes: g.1842.peg.3039

17. beta-D-Glucose-6-phosphateNADP+ 1-oxoreductase, EC 1.1.1.363, 1.1.1.49
   beta-D-glucose 6-phosphate + NADP+ ⇌ 6-phospho-D-glucono-1,5-lactone + H+ + NADPH  (cytosol)
   Genes: 502800.3.peg.2106

18. Glucose 6-Phosphate Dehydrogenase, EC 1.1.1.363, 1.1.1.49
   D-Glucose 6-phosphate + NADP+ ⇌ 6-phospho-D-glucono-1,5-lactone + H+ + NADPH  (cytosol)
   Genes: 502800.3.peg.2106

19. 6-Phosphogluconolactonase, EC 3.1.1.31
   6-phospho-D-glucono-1,5-lactone + H2O → 6-Phospho-D-gluconate + H+  (cytosol)
   Genes: 502800.3.peg.2893

20. Phosphopentomutase, EC 5.4.2, 5.4.2.2, 5.4.2.7
   alpha-D-Ribose 1-phosphate ⇌ alpha-D-Ribose 5-phosphate  (cytosol)
   Genes: g.1842.peg.3039

21. Phosphoribosylpyrophosphate Synthetase, EC 2.7.6.1
   ATP + alpha-D-Ribose 5-phosphate ⇌ AMP + H+ + 5-Phospho-alpha-D-ribose 1-diphosphate  (cytosol)
   Genes: g.1842.peg.1888

22. Ribokinase, EC 2.7.1.15
   ATP + D-ribose → ADP + H+ + alpha-D-Ribose 5-phosphate  (cytosol)
   Genes: g.1842.peg.3371 or g.1842.peg.3388 or g.1842.peg.1037

23. D-Ribulokinase
   ATP + D-ribulose → ADP + H+ + D-ribulose 5-phosphate(2-)  (cytosol)
   Genes: g.1842.peg.1089 or g.1842.peg.3533

24. L-ribulokinase (L-ribulose), EC 2.7.1.16
   ATP + L-Ribulose → ADP + H+ + L-Ribulose 5-phosphate  (cytosol)
   Genes: g.1842.peg.1089

25. Xylitol Dehydrogenase (D-Xyulose-Forming)
   NAD+ + xylitol ⇌ H+ + NADH + D-xylulose  (cytosol)
   Genes: g.1842.peg.873

26. Xylulokinase, EC 2.7.1.17
   ATP + D-xylulose → ADP + H+ + D-xylulose 5-phosphate(2-)  (cytosol)
   Genes: g.1842.peg.4153

Genes: g.1842.peg.376, g.1842.peg.1037, g.1842.peg.3371, g.1842.peg.3388, g.1842.peg.3887, g.1842.peg.3245, g.1842.peg.2211, 502800.3.peg.2104, 502800.3.peg.1561, g.1842.peg.4139, 502800.3.peg.2106, 502800.3.peg.2498, g.1842.peg.1174, g.1842.peg.986, g.1842.peg.747, g.1842.peg.3708, 502800.3.peg.2893, g.1842.peg.3039, g.1842.peg.1888, g.1842.peg.1089, g.1842.peg.3533, g.1842.peg.1222, 502800.3.peg.2732, 502800.3.peg.3375, 502800.3.peg.845, 502800.3.peg.1992, 502800.3.peg.3552, 502800.3.peg.3335, 502800.3.peg.3336, 502800.3.peg.837, g.1842.peg.4153, g.1842.peg.873